Pathway: Lipoic acid metabolism - Geobacillus sp. Y4.1MC1
KEGG pathway gmc00785
Organism: Geobacillus sp. Y4.1MC1 (Prokaryotes > Bacteria > Bacilli > Geobacillus)
The steps and any description are KEGG's general ones. This genome's genes are matched to them by orthology.
Class: Metabolism > Metabolism of cofactors and vitamins

Pyruvate oxidation, pyruvate => acetyl-CoA (module M00307, complete in this genome)
1. Pyruvate + Thiamin diphosphate => 2-(alpha-Hydroxyethyl)thiamine diphosphate. Pyruvate + Thiamin diphosphate <=> 2-(alpha-Hydroxyethyl)thiamine diphosphate + CO2 (R00014, EC 1.2.4.1). Catalysed by pyruvate dehydrogenase E1 component subunit alpha: GY4MC1_0223, GY4MC1_2841; pyruvate dehydrogenase E1 component subunit beta: GY4MC1_2840, GY4MC1_0224.
2. 2-(alpha-Hydroxyethyl)thiamine diphosphate + Enzyme N6-(lipoyl)lysine <=> [Dihydrolipoyllysine-residue acetyltransferase] S-acetyldihydrolipoyllysine + Thiamin diphosphate (R03270, EC 1.2.4.1). Catalysed by pyruvate dehydrogenase E1 component subunit alpha: GY4MC1_0223, GY4MC1_2841; pyruvate dehydrogenase E1 component subunit beta: GY4MC1_2840, GY4MC1_0224.
3. [Dihydrolipoyllysine-residue acetyltransferase] S-acetyldihydrolipoyllysine => Acetyl-CoA + Enzyme N6-(dihydrolipoyl)lysine. Acetyl-CoA + Enzyme N6-(dihydrolipoyl)lysine <=> CoA + [Dihydrolipoyllysine-residue acetyltransferase] S-acetyldihydrolipoyllysine (R02569, EC 2.3.1.12). Catalysed by pyruvate dehydrogenase E2 component (dihydrolipoyllysine-residue acetyltransferase): GY4MC1_2429, GY4MC1_2278, GY4MC1_2839, GY4MC1_0222.
Alternative to steps 1-3: Pyruvate => Acetyl-CoA. Pyruvate + CoA + NAD+ <=> Acetyl-CoA + CO2 + NADH + H+ (R00209, EC 1.2.1.104). Catalysed by pyruvate dehydrogenase E1 component subunit alpha: GY4MC1_0223, GY4MC1_2841; pyruvate dehydrogenase E1 component subunit beta: GY4MC1_2840, GY4MC1_0224; dihydrolipoyl dehydrogenase: GY4MC1_2838, GY4MC1_1198, GY4MC1_1506; pyruvate dehydrogenase E2 component (dihydrolipoyllysine-residue acetyltransferase): GY4MC1_2429, GY4MC1_2278, GY4MC1_2839, GY4MC1_0222.
4. Enzyme N6-(dihydrolipoyl)lysine <=> Enzyme N6-(lipoyl)lysine. Enzyme N6-(dihydrolipoyl)lysine + NAD+ <=> Enzyme N6-(lipoyl)lysine + NADH + H+ (R07618, EC 1.8.1.4). Catalysed by dihydrolipoyl dehydrogenase: GY4MC1_2838, GY4MC1_1198, GY4MC1_1506.

Glycine cleavage system (module M00621, complete in this genome)
1. Glycine + Lipoylprotein <=> [Protein]-S8-aminomethyldihydrolipoyllysine + CO2 (R03425, EC 1.4.4.2). Catalysed by glycine cleavage system P protein (glycine dehydrogenase) subunit 1: GY4MC1_1141; glycine cleavage system P protein (glycine dehydrogenase) subunit 2: GY4MC1_1142.
2. [Protein]-S8-aminomethyldihydrolipoyllysine + Tetrahydrofolate <=> Dihydrolipoylprotein + 5,10-Methylenetetrahydrofolate + Ammonia (R04125, EC 2.1.2.10). Catalysed by glycine cleavage system T protein (aminomethyltransferase): GY4MC1_1140.
3. Dihydrolipoylprotein <=> Lipoylprotein. Dihydrolipoylprotein + NAD+ <=> Lipoylprotein + NADH + H+ (R03815, EC 1.8.1.4). Catalysed by dihydrolipoyl dehydrogenase: GY4MC1_2838, GY4MC1_1198, GY4MC1_1506.
4. From the substrate of step 2: Glycine + Tetrahydrofolate => Ammonia + 5,10-Methylenetetrahydrofolate. Glycine + Tetrahydrofolate + NAD+ <=> 5,10-Methylenetetrahydrofolate + Ammonia + CO2 + NADH + H+ (R01221, EC 1.4.1.27). Catalysed by glycine cleavage system P protein (glycine dehydrogenase) subunit 1: GY4MC1_1141; glycine cleavage system P protein (glycine dehydrogenase) subunit 2: GY4MC1_1142; dihydrolipoyl dehydrogenase: GY4MC1_2838, GY4MC1_1198, GY4MC1_1506; glycine cleavage system T protein (aminomethyltransferase): GY4MC1_1140; glycine cleavage system H protein: GY4MC1_0498.

Lipoic acid biosynthesis, animals and bacteria, octanoyl-ACP => dihydrolipoyl-H => dihydrolipoyl-E2 (module M00883, complete in this genome)
1. Octanoyl-[acp] => [Glycine cleavage system H]-N6-octanoyl-L-lysine. Octanoyl-[acp] + Glycine cleavage system H <=> [Glycine cleavage system H]-N6-octanoyl-L-lysine + Acyl-carrier protein (R12428, EC 2.3.1.181). Catalysed by lipoyl(octanoyl) transferase: GY4MC1_1146.
2. [Glycine cleavage system H]-N6-octanoyl-L-lysine => Dihydrolipoylprotein. [Glycine cleavage system H]-N6-octanoyl-L-lysine + [Fe-S] cluster scaffold protein carrying a [4Fe-4S]2+ cluster + 2 S-Adenosyl-L-methionine + 2 Reduced [2Fe-2S] ferredoxin + 8 H+ <=> Dihydrolipoylprotein + [Fe-S] cluster scaffold protein + 2 Hydrogen sulfide + 4 Fe2+ + 2 L-Methionine + 2 5'-Deoxyadenosine + 2 Oxidized [2Fe-2S] ferredoxin (R12424, EC 2.8.1.8). Catalysed by lipoyl synthase: GY4MC1_0519.
3. Dihydrolipoylprotein => Enzyme N6-(dihydrolipoyl)lysine. Dihydrolipoylprotein + Lipoyl-carrier protein E2 <=> Glycine cleavage system H + Enzyme N6-(dihydrolipoyl)lysine (R12432, EC 2.3.1.204). Catalysed by lipoyl-[GcvH]:protein N-lipoyltransferase: GY4MC1_3756.

Further reactions
[Lipoyl-carrier protein E2]-N6-octanoyl-L-lysine => Enzyme N6-(dihydrolipoyl)lysine. [Lipoyl-carrier protein E2]-N6-octanoyl-L-lysine + [Fe-S] cluster scaffold protein carrying a [4Fe-4S]2+ cluster + 2 S-Adenosyl-L-methionine + 2 Reduced [2Fe-2S] ferredoxin + 8 H+ <=> Enzyme N6-(dihydrolipoyl)lysine + [Fe-S] cluster scaffold protein + 2 Hydrogen sulfide + 4 Fe2+ + 2 L-Methionine + 2 5'-Deoxyadenosine + 2 Oxidized [2Fe-2S] ferredoxin (R12423, EC 2.8.1.8). Catalysed by lipoyl synthase: GY4MC1_0519.
Links Enzyme N6-(dihydrolipoyl)lysine + 2-Methylpropanoyl-CoA and [Dihydrolipoyllysine-residue (2-methylpropanoyl)transferase] S-(2-methylpropanoyl)dihydrolipoyllysine. 2-Methylpropanoyl-CoA + Enzyme N6-(dihydrolipoyl)lysine <=> CoA + [Dihydrolipoyllysine-residue (2-methylpropanoyl)transferase] S-(2-methylpropanoyl)dihydrolipoyllysine (R02662, EC 2.3.1.168). Catalysed by 2-oxoisovalerate dehydrogenase E2 component (dihydrolipoyl transacylase): GY4MC1_1201, GY4MC1_1505.
Links Enzyme N6-(dihydrolipoyl)lysine + (S)-2-Methylbutanoyl-CoA and [Dihydrolipoyllysine-residue (2-methylpropanoyl)transferase] S-(2-methylbutanoyl)dihydrolipoyllysine. (S)-2-Methylbutanoyl-CoA + Enzyme N6-(dihydrolipoyl)lysine <=> CoA + [Dihydrolipoyllysine-residue (2-methylpropanoyl)transferase] S-(2-methylbutanoyl)dihydrolipoyllysine (R03174, EC 2.3.1.168). Catalysed by 2-oxoisovalerate dehydrogenase E2 component (dihydrolipoyl transacylase): GY4MC1_1201, GY4MC1_1505.
Links Enzyme N6-(dihydrolipoyl)lysine + 3-Methylbutanoyl-CoA and [Dihydrolipoyllysine-residue (2-methylpropanoyl)transferase] S-(3-methylbutanoyl)dihydrolipoyllysine. 3-Methylbutanoyl-CoA + Enzyme N6-(dihydrolipoyl)lysine <=> CoA + [Dihydrolipoyllysine-residue (2-methylpropanoyl)transferase] S-(3-methylbutanoyl)dihydrolipoyllysine (R04097, EC 2.3.1.168). Catalysed by 2-oxoisovalerate dehydrogenase E2 component (dihydrolipoyl transacylase): GY4MC1_1201, GY4MC1_1505.
2-Oxoglutarate + Thiamin diphosphate => 3-Carboxy-1-hydroxypropyl-ThPP. 2-Oxoglutarate + Thiamin diphosphate <=> 3-Carboxy-1-hydroxypropyl-ThPP + CO2 (R00621, EC 1.2.4.2). Catalysed by 2-oxoglutarate dehydrogenase E1 component: GY4MC1_2874.
3-Carboxy-1-hydroxypropyl-ThPP + Enzyme N6-(lipoyl)lysine <=> [Dihydrolipoyllysine-residue succinyltransferase] S-succinyldihydrolipoyllysine + Thiamin diphosphate (R03316, EC 1.2.4.2). Catalysed by 2-oxoglutarate dehydrogenase E1 component: GY4MC1_2874.
Links Thiamin diphosphate + 3-Methyl-2-oxobutanoic acid and 2-Methyl-1-hydroxypropyl-ThPP. 3-Methyl-2-oxobutanoic acid + Thiamin diphosphate <=> 2-Methyl-1-hydroxypropyl-ThPP + CO2 (R07599, EC 1.2.4.4). Catalysed by 2-oxoisovalerate dehydrogenase E1 component subunit alpha: GY4MC1_1199, GY4MC1_1503; 2-oxoisovalerate dehydrogenase E1 component subunit beta: GY4MC1_1200, GY4MC1_1504.
Links 2-Methyl-1-hydroxypropyl-ThPP + Enzyme N6-(lipoyl)lysine and Thiamin diphosphate + [Dihydrolipoyllysine-residue (2-methylpropanoyl)transferase] S-(2-methylpropanoyl)dihydrolipoyllysine. 2-Methyl-1-hydroxypropyl-ThPP + Enzyme N6-(lipoyl)lysine <=> [Dihydrolipoyllysine-residue (2-methylpropanoyl)transferase] S-(2-methylpropanoyl)dihydrolipoyllysine + Thiamin diphosphate (R07600, EC 1.2.4.4). Catalysed by 2-oxoisovalerate dehydrogenase E1 component subunit alpha: GY4MC1_1199, GY4MC1_1503; 2-oxoisovalerate dehydrogenase E1 component subunit beta: GY4MC1_1200, GY4MC1_1504.
Links Thiamin diphosphate + 4-Methyl-2-oxopentanoate and 3-Methyl-1-hydroxybutyl-ThPP. 4-Methyl-2-oxopentanoate + Thiamin diphosphate <=> 3-Methyl-1-hydroxybutyl-ThPP + CO2 (R07601, EC 1.2.4.4). Catalysed by 2-oxoisovalerate dehydrogenase E1 component subunit alpha: GY4MC1_1199, GY4MC1_1503; 2-oxoisovalerate dehydrogenase E1 component subunit beta: GY4MC1_1200, GY4MC1_1504.
Links 3-Methyl-1-hydroxybutyl-ThPP + Enzyme N6-(lipoyl)lysine and Thiamin diphosphate + [Dihydrolipoyllysine-residue (2-methylpropanoyl)transferase] S-(3-methylbutanoyl)dihydrolipoyllysine. 3-Methyl-1-hydroxybutyl-ThPP + Enzyme N6-(lipoyl)lysine <=> [Dihydrolipoyllysine-residue (2-methylpropanoyl)transferase] S-(3-methylbutanoyl)dihydrolipoyllysine + Thiamin diphosphate (R07602, EC 1.2.4.4). Catalysed by 2-oxoisovalerate dehydrogenase E1 component subunit alpha: GY4MC1_1199, GY4MC1_1503; 2-oxoisovalerate dehydrogenase E1 component subunit beta: GY4MC1_1200, GY4MC1_1504.
Links Thiamin diphosphate + (S)-3-Methyl-2-oxopentanoic acid and 2-Methyl-1-hydroxybutyl-ThPP. (S)-3-Methyl-2-oxopentanoic acid + Thiamin diphosphate <=> 2-Methyl-1-hydroxybutyl-ThPP + CO2 (R07603, EC 1.2.4.4). Catalysed by 2-oxoisovalerate dehydrogenase E1 component subunit alpha: GY4MC1_1199, GY4MC1_1503; 2-oxoisovalerate dehydrogenase E1 component subunit beta: GY4MC1_1200, GY4MC1_1504.
Links 2-Methyl-1-hydroxybutyl-ThPP + Enzyme N6-(lipoyl)lysine and Thiamin diphosphate + [Dihydrolipoyllysine-residue (2-methylpropanoyl)transferase] S-(2-methylbutanoyl)dihydrolipoyllysine. 2-Methyl-1-hydroxybutyl-ThPP + Enzyme N6-(lipoyl)lysine <=> [Dihydrolipoyllysine-residue (2-methylpropanoyl)transferase] S-(2-methylbutanoyl)dihydrolipoyllysine + Thiamin diphosphate (R07604, EC 1.2.4.4). Catalysed by 2-oxoisovalerate dehydrogenase E1 component subunit alpha: GY4MC1_1199, GY4MC1_1503; 2-oxoisovalerate dehydrogenase E1 component subunit beta: GY4MC1_1200, GY4MC1_1504.
[Dihydrolipoyllysine-residue succinyltransferase] S-glutaryldihydrolipoyllysine => Enzyme N6-(dihydrolipoyl)lysine + Glutaryl-CoA. Glutaryl-CoA + Enzyme N6-(dihydrolipoyl)lysine <=> CoA + [Dihydrolipoyllysine-residue succinyltransferase] S-glutaryldihydrolipoyllysine (R02571, EC 2.3.1.61). Catalysed by 2-oxoglutarate dehydrogenase E2 component (dihydrolipoamide succinyltransferase): GY4MC1_2873.
[Dihydrolipoyllysine-residue succinyltransferase] S-succinyldihydrolipoyllysine => Succinyl-CoA + Enzyme N6-(dihydrolipoyl)lysine. Succinyl-CoA + Enzyme N6-(dihydrolipoyl)lysine <=> CoA + [Dihydrolipoyllysine-residue succinyltransferase] S-succinyldihydrolipoyllysine (R02570, EC 2.3.1.61). Catalysed by 2-oxoglutarate dehydrogenase E2 component (dihydrolipoamide succinyltransferase): GY4MC1_2873.

Compounds on the reference map, across all species
CO2; Ammonia; Pyruvate; Acetyl-CoA; 2-Oxoglutarate; Glycine; Thiamin diphosphate; Succinyl-CoA; Tetrahydrofolate; 3-Methyl-2-oxobutanoic acid; 5,10-Methylenetetrahydrofolate; 4-Methyl-2-oxopentanoate; 2-Oxoadipate; Glutaryl-CoA; 2-Methylpropanoyl-CoA; (S)-3-Methyl-2-oxopentanoic acid; [Protein]-S8-aminomethyldihydrolipoyllysine; Octanoyl-CoA; Lipoylprotein; Dihydrolipoate; 3-Methylbutanoyl-CoA; Dihydrolipoylprotein; 2-(alpha-Hydroxyethyl)thiamine diphosphate; 3-Carboxy-1-hydroxypropyl-ThPP; Octanoyl-[acp]; [Dihydrolipoyllysine-residue succinyltransferase] S-glutaryldihydrolipoyllysine; Octanoic acid; Enzyme N6-(lipoyl)lysine; Enzyme N6-(dihydrolipoyl)lysine; 3-Methyl-1-hydroxybutyl-ThPP; [Dihydrolipoyllysine-residue (2-methylpropanoyl)transferase] S-(3-methylbutanoyl)dihydrolipoyllysine; 2-Methyl-1-hydroxypropyl-ThPP; [Dihydrolipoyllysine-residue (2-methylpropanoyl)transferase] S-(2-methylpropanoyl)dihydrolipoyllysine; 2-Methyl-1-hydroxybutyl-ThPP; [Dihydrolipoyllysine-residue (2-methylpropanoyl)transferase] S-(2-methylbutanoyl)dihydrolipoyllysine; (S)-2-Methylbutanoyl-CoA; Lipoyl-AMP; (R)-Lipoate; [Dihydrolipoyllysine-residue succinyltransferase] S-succinyldihydrolipoyllysine; [Dihydrolipoyllysine-residue acetyltransferase] S-acetyldihydrolipoyllysine; [Glycine cleavage system H]-N6-octanoyl-L-lysine; [Lipoyl-carrier protein E2]-N6-octanoyl-L-lysine; Dihydrolipoyl-AMP; 4-Carboxy-1-hydroxybutyryl-ThPP

Modules complete in this genome
Glycine cleavage system (M00621)
Pyruvate oxidation, pyruvate => acetyl-CoA (M00307)
Lipoic acid biosynthesis, animals and bacteria, octanoyl-ACP => dihydrolipoyl-H => dihydrolipoyl-E2 (M00883)

Related pathways
Citrate cycle (TCA cycle); Fatty acid biosynthesis; Glycine, serine and threonine metabolism; Valine, leucine and isoleucine degradation; Lysine degradation; Pyruvate metabolism
